Path2Models BMID000000141751: Lipoic acid metabolism
Organism: Propionibacterium acnes (strain SK137)
4 reactions and 2 genes.
The model assigns no subsystems; reactions are grouped by the KEGG pathway of their KEGG reaction, so a group may be only a fragment of its pathway. Arrows are two-way because the pipeline did not curate directions.

1. protein N6-(octanoyl)lysine:sulfur sulfurtransferase (MNXR60506_i), EC 2.8.1.8
   2 5'-deoxyadenosine + 2 L-methionine zwitterion + a [lipoyl-carrier protein] N6-lipoyl-L-lysine <-> 2 S-adenosyl-L-methionine + Protein N6-(octanoyl)lysine + 2 a sulfur acceptor  (intracellular)
   Genes: HMPREF0675_3758

2. octanoyl-[acp]:protein N6-octanoyltransferase (MNXR48828_i), EC 2.3.1.181
   apoprotein + octanoyl-[acyl-carrier protein] <-> Protein N6-(octanoyl)lysine + holo-[acyl-carrier protein]  (intracellular)
   Genes: HMPREF0675_3761

3. lipoyl-[acp]:protein N6-lipoyltransferase (MNXR60508_i), EC 2.3.1.181
   holo-[acyl-carrier protein] + a [lipoyl-carrier protein] N6-lipoyl-L-lysine <-> Lipoyl-[acp] + apoprotein  (intracellular)
   Genes: HMPREF0675_3761

4. octanoyl-[acp]:sulfur sulfurtransferase (MNXR60507_i), EC 2.8.1.8
   2 5'-deoxyadenosine + 2 L-methionine zwitterion + Lipoyl-[acp] <-> 2 S-adenosyl-L-methionine + 2 a sulfur acceptor + octanoyl-[acyl-carrier protein]  (intracellular)
   Genes: HMPREF0675_3758